AGORA2 Streptococcus agalactiae GB00963: genome-scale metabolic model of Streptococcus agalactiae GB00963 (version 2.01)
AGORA2 reconstructs the metabolism of human-associated microbes: drafts from KBase/ModelSEED refined with the DEMETER pipeline (Heinken et al. 2023, PMID 36658342).

The model has 2180 reactions, 1966 metabolites and 887 genes. Metabolites by compartment: cytosol 1508, extracellular space 458.

Subsystems (reactions, genes):
- Exchange/demand reaction: 472, 119
- Transport, extracellular: 460, 130
- Drug metabolism: 171, 2
- Glycerophospholipid metabolism: 134, 44
- Fatty acid synthesis: 120, 9
- Nucleotide interconversion: 70, 49
- Cell wall biosynthesis: 60, 34
- Glycolysis/gluconeogenesis: 32, 46
- Folate metabolism: 29, 28
- Xenobiotics metabolism: 26, 21
- Methionine and cysteine metabolism: 24, 28
- Pyruvate metabolism: 22, 36
- Pyrimidine synthesis: 22, 20
- Ubiquinone and other terpenoid-quinone biosynthesis: 20, 2
- Pentose and glucuronate interconversions: 20, 25
- Arginine and proline metabolism: 19, 25
- Pentose phosphate pathway: 19, 33
- Starch and sucrose metabolism: 19, 13
- Aminosugar metabolism: 18, 29
- Peptide metabolism: 18, 3
- Glycine, serine, alanine, and threonine metabolism: 17, 19
- Fructose and mannose metabolism: 16, 24
- Flavonoid, isoflavonoid, and polyphenol metabolism: 16, 12
- Purine catabolism: 14, 16
- Reactions with no subsystem: 14, 17
- NAD metabolism: 14, 17
- Vitamin B2 metabolism: 13, 15
- Pyrimidine catabolism: 12, 13
- Valine, leucine, and isoleucine metabolism: 12, 6
- Histidine metabolism: 12, 4
- Phenylalanine metabolism: 12, 17
- Fatty acid oxidation: 11, 11
- Purine synthesis: 11, 11
- CoA synthesis: 10, 11
- Propanoate metabolism: 10, 18
- Vitamin B12 metabolism: 10, 0
- Thiamine metabolism: 10, 17
- Galactose metabolism: 9, 10
- Miscellaneous: 9, 12
- Alanine and aspartate metabolism: 8, 8
- Terpenoid backbone biosynthesis: 8, 6
- Vitamin B6 metabolism: 7, 8
- Heme synthesis: 7, 1
- Squalene and cholesterol synthesis: 7, 14
- Tryptophan metabolism: 6, 6
- Glutamate metabolism: 6, 6
- Inositol phosphate metabolism: 6, 5
- Beta-alanine metabolism: 5, 10
- Lysine metabolism: 5, 4
- Butanoate metabolism: 5, 10
- Sulfur metabolism: 5, 9
- Glutathione metabolism: 5, 7
- Urea cycle: 5, 5
- Nucleotide salvage pathway: 4, 8
- Nucleotide sugar metabolism: 4, 9
- Tetrahydrobiopterin metabolism: 4, 4
- Cholesterol metabolism: 4, 3
- O-glycan degradation: 4, 1
- Vitamin A metabolism: 4, 6
- Tyrosine metabolism: 3, 8
- Ascorbate and aldarate metabolism: 3, 5
- Bile acid metabolism: 3, 7
- Glyoxylate and dicarboxylate metabolism: 3, 3
- Geraniol degradation: 3, 5
- Fatty acid biosynthesis: 3, 1
- Zeatin biosynthesis: 2, 2
- Toluene degradation: 2, 2
- Plant polysaccharide degradation: 2, 2
- N-glycan degradation: 2, 1
- Biotin metabolism: 2, 5
- Atrazine degradation: 2, 4
- C5-branched dibasic acid metabolism: 2, 4
- tRNA Charging: 2, 1
- Bile acid synthesis: 2, 4
- Lipopolysaccharide biosynthesis: 2, 3
- Histone phosphorylation: 2, 4
- Limonene and pinene degradation: 2, 2
- Unassigned: 2, 6
- Selenoamino acid metabolism: 2, 4
- ROS detoxification: 2, 2
- Taurine and hypotaurine metabolism: 2, 4
- Others: 2, 5
- Benzoate degradation: 1, 1
- Carbon fixation pathways in prokaryotes: 1, 1
- Aminobenzoate degradation: 1, 1
- Steroid metabolism: 1, 1
- Sphingolipid metabolism: 1, 2
- Biosynthesis of siderophore group nonribosomal peptides: 1, 3
- Primary amine metabolism: 1, 4
- Citric acid cycle: 1, 2
- Cyanoamino acid metabolism: 1, 2
- Oxidative phosphorylation: 1, 2
- Lipoate metabolism: 1, 2
- CoA catabolism: 1, 1